EcuniculiEcunIII-L (maureencarey/paradigm), a genome-scale metabolic model of an organism or community that the file does not name: subsystems with one or two reactions
The model file names no subsystems; reactions are grouped by the subsystem or pathway that their identifiers have in BiGG, VMH, KEGG or MetaCyc, so a group may be only a fragment of its pathway.

1. D-glycero-D-manno-hepose 1-phosphate adenyltransferase, EC 2.7.7.70
   ATP + D-Glycero-D-manno-heptose 1-phosphate + H+ → ADP-D-glycero-D-manno-heptose + Diphosphate  (cytosol)
   Genes: M970_110860-t41_1-p1
2. D-glycero-D-manno-heptose 7-phosphate kinase
   ATP + D-Glycero-D-manno-heptose 7-phosphate → ADP + D-Glycero-D-manno-heptose 1,7-bisphosphate + H+  (cytosol)
   Genes: M970_110860-t41_1-p1
Subsystem: Lipopolysaccharide Biosynthesis / Recycling

1. Nucleoside-triphosphatase (ATP), EC 3.6.4.11, 3.6.3.27, 3.6.4.2, 3.6.3.15, 3.6.4.4, 3.6.3.12, 3.6.3.20, 3.6.4.9, 3.6.3.25, 3.6.3.28, 3.6.3.22, 3.6.3.5, 3.6.3.37, 3.6.3.50, 3.6.3.51, 3.6.3.6, 3.6.3.7, 3.6.4.12, 3.6.3.46, 3.6.4.3, 3.6.4.6, 3.6.3.1, 3.6.3.9, 3.6.3.19, 3.6.3.39, 3.6.3.54, 3.6.4.10, 3.6.1.3, 3.6.4.8, 3.6.3.38, 3.6.3.26, 3.6.3.3, 3.6.3.2, 3.6.3.23, 3.6.3.21, 3.6.3.29, 3.6.3.42, 3.6.3.17, 3.6.3.40, 3.6.3.32, 3.6.3.43, 3.6.3.47, 3.6.3.30, 3.6.3.31, 3.6.3.44, 3.6.3.4, 3.6.1.8, 3.6.3.48, 3.6.3.53, 3.6.4.1, 3.6.3.8, 3.6.4.5, 3.6.3.18, 3.6.3.24, 3.6.1.5, 3.6.3.36, 3.6.3.14, 3.6.3.34, 3.6.3.41, 3.6.3.35, 3.6.4.7, 3.6.3.33, 3.6.3.52, 3.6.4.13, 3.6.3.10, 3.6.3.11, 3.6.3.16, 3.6.1.15, 3.6.3.49
   ATP + H2O → ADP + H+ + Phosphate  (cytosol)
   Genes: M970_011090-t41_1-p1 or M970_030460-t41_1-p1 or M970_110520-t41_1-p1
2. ATP maintenance requirement, EC 3.6.4.11, 3.6.3.27, 3.6.4.2, 3.6.3.15, 3.6.4.4, 3.6.3.12, 3.6.3.20, 3.6.4.9, 3.6.3.25, 3.6.3.28, 3.6.3.22, 3.6.3.5, 3.6.3.37, 3.6.3.50, 3.6.3.51, 3.6.3.6, 3.6.3.7, 3.6.4.12, 3.6.3.46, 3.6.4.3, 3.6.4.6, 3.6.3.1, 3.6.3.9, 3.6.3.19, 3.6.3.39, 3.6.3.54, 3.6.4.10, 3.6.1.3, 3.6.4.8, 3.6.3.38, 3.6.3.26, 3.6.3.3, 3.6.3.2, 3.6.3.23, 3.6.3.21, 3.6.3.29, 3.6.3.42, 3.6.3.17, 3.6.3.40, 3.6.3.32, 3.6.3.43, 3.6.3.47, 3.6.3.30, 3.6.3.31, 3.6.3.44, 3.6.3.4, 3.6.1.8, 3.6.3.48, 3.6.3.53, 3.6.4.1, 3.6.3.8, 3.6.4.5, 3.6.3.18, 3.6.3.24, 3.6.1.5, 3.6.3.36, 3.6.3.14, 3.6.3.34, 3.6.3.41, 3.6.3.35, 3.6.4.7, 3.6.3.33, 3.6.3.52, 3.6.4.13, 3.6.3.10, 3.6.3.11, 3.6.3.16, 3.6.1.15, 3.6.3.49
   ATP + H2O → ADP + H+ + Phosphate  (cytosol)
Subsystem: Biomass and maintenance functions

1. N acetylglucosamine 6 phosphate synthase, EC 2.3.1.4
   Acetyl-CoA + D-Glucosamine 6-phosphate → N-Acetyl-D-glucosamine 6-phosphate + Coenzyme A + H+  (cytosol)
   Genes: M970_071740-t41_1-p1
2. Phosphoacetylglucosamine mutase, EC 5.4.2.3
   N-Acetyl-D-glucosamine 6-phosphate → N-Acetyl-D-glucosamine 1-phosphate  (cytosol)
   Genes: M970_010480-t41_1-p1
Subsystem: Aminosugars metabolism

1. Hydroxymethylglutaryl CoA reductase, EC 1.1.1.34
   Coenzyme A + R Mevalonate + 2 Nicotinamide adenine dinucleotide phosphate → 2 H+ + Hydroxymethylglutaryl CoA + 2 Nicotinamide adenine dinucleotide phosphate - reduced  (cytosol)
   Genes: M970_101670-t41_1-p1
2. Diphosphomevalonate decarboxylase, EC 4.1.1.33
   R 5 Diphosphomevalonate + ATP → ADP + CO2 + Isopentenyl diphosphate + Phosphate  (cytosol)
   Genes: M970_060440-t41_1-p1
Subsystem: Sterol Biosynthesis

1. Glycerol-3-phosphate cytidylyltransferase, EC 2.7.7.39
   CTP + Glycerol 3-phosphate + H+ → CDPglycerol + Diphosphate  (cytosol)
   Genes: M970_101540-t41_1-p1 or M970_110860-t41_1-p1
Subsystem: Teichoic acid biosynthesis

1. Iron transporter
   Iron [extracellular space] → Iron [periplasm]
   Genes: M970_030150-t41_1-p1
Subsystem: iron metabolism

1. Pyruvate dehydrogenase (lipoamide), EC 1.2.4.1
   H+ + Lipoamide + Pyruvate → S-Acetyldihydrolipoamide + CO2  (cytosol)
   Genes: M970_041110-t41_1-p1
Subsystem: Gluconeogenesis

1. L-arginine transport via ABC system, EC 3.6.3.21
   L-Arginine [extracellular space] + ATP [cytosol] + H2O [cytosol] → ADP [cytosol] + L-Arginine [cytosol] + H+ [cytosol] + Phosphate [cytosol]
   Genes: M970_101460-t41_1-p1
2. L-lysine transport via ABC system, EC 3.6.3.21
   ATP [cytosol] + H2O [cytosol] + L-Lysine [extracellular space] → ADP [cytosol] + H+ [cytosol] + L-Lysine [cytosol] + Phosphate [cytosol]
Subsystem: ATP-driven transport

1. Glutathione hydralase (periplasmic), EC 3.4.19.13
   Reduced glutathione + H2O → Cys Gly + L-Glutamate  (cytosol)
   Genes: M970_051240-t41_1-p1
2. Glutathione peridoxase, EC 1.11.1.9
   2 Reduced glutathione + Hydrogen peroxide → Oxidized glutathione + 2 H2O  (cytosol)
   Genes: M970_020380-t41_1-p1
Subsystem: Glutathione metabolism

1. Trans,trans,cis-geranylgeranyl diphosphate synthase, EC 2.5.1.-
   Farnesyl diphosphate + Isopentenyl diphosphate → Diphosphate + Trans,trans,cis-Geranylgeranyl diphosphate  (cytosol)
   Genes: M970_091910-t41_1-p1
2. Dolichyl-phosphate beta-D-mannosyltransferase
   Dolichol phosphate C15H27O4P + GDP-D-mannose → Dolichyl phosphate D mannose + GDP  (cytosol)
   Genes: M970_041010-t41_1-p1
Subsystem: N-Glycan biosynthesis

1. Cytochrome P-450 reductase, cytosol, EC 1.6.2.4
   Oxidized flavoprotein (cytochrome P-450) + H+ + Nicotinamide adenine dinucleotide phosphate - reduced → Reduced flavoprotein (cytochrome P-450) + Nicotinamide adenine dinucleotide phosphate  (cytosol)
   Genes: M970_050170-t41_1-p1
Subsystem: Drug metabolism - other enzymes

1. Fatty acid  CoA ligase  octadecanoate, EC 6.2.1.3
   ATP + Coenzyme A + Octadecanoate (n-C18:0) → AMP + Diphosphate + Stearyl CoA n C180CoA  (cytosol)
   Genes: M970_100810-t41_1-p1
2. Fatty acid  CoA ligase  tetradecanoate
   ATP + Coenzyme A + Tetradecanoate (n-C14:0) → AMP + Diphosphate + Tetradecanoyl-CoA (n-C14:0CoA)  (cytosol)
   Genes: M970_100810-t41_1-p1 or M970_100830-t41_1-p1
Subsystem: Fatty Acid Degradation

1. 3-oxoadipyl-CoA thiolase, EC 2.3.1.174, 2.3.1.16
   Coenzyme A + 3-Oxoadipyl-CoA → Acetyl-CoA + Succinyl-CoA  (cytosol)
   Genes: M970_060880-t41_1-p1
Subsystem: Benzoate degradation

1. Acetyl-CoA synthetase, EC 6.2.1.1
   Acetate + ATP + Coenzyme A → Acetyl-CoA + AMP + Diphosphate  (cytosol)
   Genes: M970_050250-t41_1-p1
2. L LACD
   2 Ferricytochrome c + L-Lactate → 2 Ferrocytochrome c C42H53FeN8O6S2 + Pyruvate  (cytosol)
Subsystem: Pyruvate metabolism

1. Superoxide dismutase, EC 1.15.1.1
   2 H+ + 2 Superoxide anion → Hydrogen peroxide + O2  (cytosol)
   Genes: M970_111070-t41_1-p1
Subsystem: ROS Detoxification

1. Hydrogen peroxide reductase (thioredoxin), EC 1.11.1.16
   Hydrogen peroxide + Reduced thioredoxin → 2 H2O + Oxidized thioredoxin  (cytosol)
   Genes: M970_031130-t41_1-p1
Subsystem: Cofactor and Prosthetic Group Metabolism

1. Arabinose reductase, EC 1.1.1.2, 1.1.1.21
   L-Arabinose + H+ + Nicotinamide adenine dinucleotide phosphate - reduced → L Arabinitol + Nicotinamide adenine dinucleotide phosphate  (cytosol)
   Genes: M970_010810-t41_1-p1
Subsystem: Pentose and glucuronate interconversions

1. 2 5 diamino 6 ribitylamino 4 3H  pyrimidinone 5  phosphate deaminase
   2 5 diamino 6 ribitylamino 4 3H pyrimidinone 5 phosphate + H2O + H+ → 5-Amino-6-(5'-phosphoribitylamino)uracil + Ammonium  (cytosol)
   Genes: M970_050660-t41_1-p1
Subsystem: Riboflavin metabolism

1. Fatty acid  CoA ligase  octadecynoate
   ATP + Coenzyme A + Octadecadienoate n C182 → AMP + Octadecynoyl CoA n C182CoA + Diphosphate  (cytosol)
   Genes: M970_100810-t41_1-p1 or M970_100830-t41_1-p1
Subsystem: Fatty acid biosynthesis

1. Farnesyltranstransferase, EC 2.5.1.29
   Farnesyl diphosphate + Isopentenyl diphosphate → Geranylgeranyl diphosphate + Diphosphate  (cytosol)
   Genes: M970_091910-t41_1-p1
2. Hydroxymethylglutaryl CoA synthase, EC 2.3.3.10
   Coenzyme A + H+ + Hydroxymethylglutaryl CoA → Acetoacetyl-CoA + Acetyl-CoA + H2O  (cytosol)
   Genes: M970_100420-t41_1-p1
Subsystem: Cholesterol metabolism

1. Xylose reductase, EC 1.1.1.21, 1.1.1.307
   H+ + Nicotinamide adenine dinucleotide phosphate - reduced + D-Xylose → Nicotinamide adenine dinucleotide phosphate + Xylitol  (cytosol)
   Genes: M970_010810-t41_1-p1
Subsystem: Xylose Metabolism

1. L-glutamine:D-fructose-6-phosphate isomerase (deaminating), EC 2.6.1.16
   Beta-D-Fructose 6-phosphate + L-Glutamine → D-Glucosamine 6-phosphate + L-Glutamate  (cytosol)
   Genes: M970_071250-t41_1-p1
Subsystem: Amino sugar and nucleotide sugar metabolism

1. Sulfite reductase  NADPH2, EC 1.8.1.2
   3 H2O + Hydrogen sulfide + 3 Nicotinamide adenine dinucleotide phosphate → 4 H+ + 3 Nicotinamide adenine dinucleotide phosphate - reduced + Sulfite  (cytosol)
   Genes: M970_050170-t41_1-p1
Subsystem: Phosphate and sulfur

1. L-allo-threonine dehydrogenase, EC 1.1.1.381
   L-Allo-threonine + Nicotinamide adenine dinucleotide phosphate → L-2-Amino-3-oxobutanoate + H+ + Nicotinamide adenine dinucleotide phosphate - reduced  (cytosol)
   Genes: M970_081190-t41_1-p1
Subsystem: Threonine and Lysine Metabolism

1. Aldehyde dehydrogenase  2 methylbutanol  NADP, EC 1.1.1.2, 1.1.1.21
   2 methylbutyraldehyde + H+ + Nicotinamide adenine dinucleotide phosphate - reduced → 2 methyl 1 butanol + Nicotinamide adenine dinucleotide phosphate  (cytosol)
   Genes: M970_010810-t41_1-p1
Subsystem: Complex Alcohol Metabolism

1. Diphthine synthase, EC 2.1.1.98
   S-Adenosyl-L-methionine + 2 3 Carboxy 3 aminopropyl L histidine → S-Adenosyl-L-homocysteine + 2 3 Carboxy 3 methylammonio propyl L histidine + H+  (cytosol)
   Genes: M970_111430-t41_1-p1
2. O succinylhomoserine lyase  H2S, EC 2.5.1.-, 2.5.1.48
   Hydrogen sulfide + O-Succinyl-L-homoserine → L-Homocysteine + Succinate  (cytosol)
Subsystem: Methionine Metabolism

1. Glycylpeptide N tetradecanoyltransferase, EC 2.3.1.97
   Glycylpeptide + Tetradecanoyl-CoA (n-C14:0CoA) → Coenzyme A + N Tetradecanoylglycylpeptide  (cytosol)
   Genes: M970_031290-t41_1-p1
2. G glutamyltransferase, EC 2.3.2.2
   L-Alanine + Reduced glutathione → Cys Gly + 5 L Glutamyl L alanine  (cytosol)
   Genes: M970_051240-t41_1-p1
Subsystem: Other Amino Acid Metabolism

1. Nucleoside diphosphate kinase  ATPIDP, EC 2.7.4.6
   ATP + IDP → ADP + ITP  (cytosol)
   Genes: M970_061520-t41_1-p1
Subsystem: Purine metabolism

1. Phospholipase B  phosphatidylcholine   yeast specific
   H2O + 0.005 Phosphatidylcholine yeast specific → 0.02 Decanoate (n-C10:0) + 0.06 Dodecanoate (n-C12:0) + 0.5 Sn-Glycero-3-phosphocholine + H+ + 0.27 Hexadecanoate (n-C16:0) + 0.17 Hexadecenoate (n-C16:1) + 0.05 Octadecanoate (n-C18:0) + 0.24 Octadecenoate (n-C18:1) + 0.09 Octadecadienoate n C182 + 0.1 Tetradecanoate (n-C14:0)  (cytosol)
   Genes: M970_050020-t41_1-p1
2. Phospholipase D  yeast specific
   H2O + 0.01 Phosphatidylcholine yeast specific → Choline + H+ + 0.01 Phosphatidate yeast specific  (cytosol)
   Genes: M970_111170-t41_1-p1
Subsystem: Phospholipid Metabolism

1. UDPgalactose transport  Golgi apparatus
   UDPgalactose [cytosol] → UDPgalactose [compartment g]
   Genes: M970_040490-t41_1-p1
Subsystem: Transport, Golgi Apparatus

1. Undecaprenyl-diphosphate synthase
   All trans Decaprenyl diphosphate + Isopentenyl diphosphate → Diphosphate + Undecaprenyl diphosphate  (cytosol)
   Genes: M970_091910-t41_1-p1
2. UDPDPS2
   (E,E,E,E,E,E,E,Z,Z) Decaprenyl diphosphate + Isopentenyl diphosphate → Diphosphate + Undecaprenyl diphosphate  (cytosol)
   Genes: M970_091910-t41_1-p1
Subsystem: Polyprenyl Metabolism

1. HBZOPT6
   4-Hydroxybenzoate + All-trans-Octaprenyl diphosphate (5 repeating units) → 3 Hexaprenyl 4 hydroxybenzoate + Diphosphate  (cytosol)
   Genes: M970_081340-t41_1-p1
Subsystem: Quinone Biosynthesis

1. 2-Oxobutanoate dehydrogenase, cytosolic
   2-Oxobutanoate + Coenzyme A + Nicotinamide adenine dinucleotide → CO2 + Nicotinamide adenine dinucleotide - reduced + Propanoyl-CoA  (cytosol)
   Genes: M970_091070-t41_1-p1
Subsystem: Glycine, serine and threonine metabolism

1. NTRARz
   Nitrate + Reduced thioredoxin → H2O + Nitrite + Oxidized thioredoxin  (cytosol)
   Genes: M970_031130-t41_1-p1
Subsystem: Nitrite metabolism

1. Folate reductase, EC 1.5.1.3
   Folate + H+ + Nicotinamide adenine dinucleotide phosphate - reduced → 7,8-Dihydrofolate + Nicotinamide adenine dinucleotide phosphate  (cytosol)
   Genes: M970_080050-t41_1-p1
2. Dihydrofolate reductase (NAD+), EC 1.5.1.3
   7,8-Dihydrofolate + H+ + Nicotinamide adenine dinucleotide - reduced → Nicotinamide adenine dinucleotide + 5,6,7,8-Tetrahydrofolate  (cytosol)
   Genes: M970_080050-t41_1-p1
Subsystem: One carbon pool by folate

1. Aminopeptidase (pro-gly)
   H2O + L-Prolinylglycine → Glycine + L-Proline  (cytosol)
   Genes: M970_101720-t41_1-p1
Subsystem: Arginine and proline metabolism

1. Inorganic diphosphatase, EC 3.6.1.1
   H2O + Diphosphate → H+ + 2 Phosphate  (cytosol)
   Genes: M970_100240-t41_1-p1
Subsystem: Anaplerotic Reactions

1. Pseudouridylate synthase
   2 H+ + Alpha-D-Ribose 5-phosphate + Uracil → H2O + Pseudouridine 5 phosphate C9H11N2O9P  (cytosol)
   Genes: M970_050660-t41_1-p1
Subsystem: Translation

1. Oxopimelylcoa:glutarylcoa acyltransferase, EC 2.3.1.16
   3-Oxopimeloyl-CoA + Coenzyme A → Acetyl-CoA + Glutaryl-CoA mitochondria + 5 H+  (cytosol)
   Genes: M970_060880-t41_1-p1
Subsystem: Aromatic Compound degradation

1. Acetoin dehydrogenase
   R Acetoin + Coenzyme A + Nicotinamide adenine dinucleotide → Acetaldehyde + Acetyl-CoA + H+ + Nicotinamide adenine dinucleotide - reduced  (cytosol)
   Genes: M970_031310-t41_1-p1 or M970_091070-t41_1-p1
Subsystem: Alternate Carbon, Butanediol Metabolism

1. Gamma glutamyltransferase, EC 3.4.19.13
   Reduced glutathione + H2O → Cys Gly + L-Glutamate  (extracellular space)
   Genes: M970_051240-t41_1-p1
Subsystem: Amino acids and related molecules

1. CYTBD2
   2 H+ [cytosol] + Menaquinol 8 [cytosol] + 0.5 O2 [cytosol] → H2O [cytosol] + 2 H+ [extracellular space] + Menaquinone 8 [cytosol]
Subsystem: Redox Metabolism

1. Acetolactate synthase (step 1)
   H+ + Pyruvate + Thiamine diphosphate → 2-(alpha-Hydroxyethyl)thiamine diphosphate + CO2  (cytosol)
Subsystem: Glycolysis/Gluconeogensis/Butanoate metabolism

1. Selenite:ferredoxin oxidoreductase, cytosol, EC 1.8.7.1
   6 Reduced ferredoxin + Selenite → 6 Oxidized ferredoxin + 3 H2O + 6 H+ + Selenide  (cytosol)
Subsystem: Selenoamino acid metabolism

1. Ornithine transport via ABC system, EC 3.6.3.21
   ATP [cytosol] + H2O [cytosol] + Ornithine [extracellular space] → ADP [cytosol] + H+ [cytosol] + Ornithine [cytosol] + Phosphate [cytosol]
Subsystem: ORN transport

1. CDP-diacylglycerol synthase (18:1(9Z)/16:0)
   CTP + H+ + 1-(9Z)-octadecenoyl,2-hexadecanoyl-sn-glycerol 3-phosphate → CDP-1-(11Z)-octadecenoyl,2-hexadecanoyl-sn-glycerol + Diphosphate  (cytosol)
Subsystem: Phosphoglycerolipid metabolism

1. (FeFe)-hydrogenase, cytoplasm, EC 1.12.7.2, 1.12.99.-
   2 Reduced ferredoxin → 2 Oxidized ferredoxin + Hydrogen + 2 H+  (cytosol)
Subsystem: Pyruvate metabolism;Glyoxylate metabolism

1. Pyruvate carboxylase, EC 6.4.1.1
   ATP + Bicarbonate + Pyruvate → ADP + H+ + Oxaloacetate + Phosphate  (cytosol)
Subsystem: TCA cycle

1. D-erythro-3-methylmalate: NAD oxidoreductase
   Nicotinamide adenine dinucleotide + D-erythro-3-Methylmalate → 2-Oxobutanoate + CO2 + Nicotinamide adenine dinucleotide - reduced  (cytosol)
Subsystem: Amino acid metabolism: Valine, Leucine and Isoleucine biosynthesis

1. Glycine cleavage system, cytosol, EC 1.8.1.4, 2.1.2.10, 1.4.4.2
   CO2 + 5,10-Methylenetetrahydrofolate + Nicotinamide adenine dinucleotide - reduced + Ammonium → Glycine + Nicotinamide adenine dinucleotide + 5,6,7,8-Tetrahydrofolate  (cytosol)
Subsystem: Nitrogen metabolism

1. Phosphoribulokinase, EC 2.7.1.19
   ATP + D-Ribulose 5-phosphate → ADP + H+ + D-Ribulose 1,5-bisphosphate  (cytosol)
2. Phosphoketolase (fructose-6-phosphate utilizing)
   D-Fructose 6-phosphate + Phosphate → Acetyl phosphate + D-Erythrose 4-phosphate + H2O  (cytosol)
Subsystem: Calvin cycle/Pentose phosphate pathway

1. HMR 3951
   Sodium [cytosol] + Sulfite [cytosol] → Sodium [extracellular space] + Sulfite [extracellular space]
Subsystem: Secondary transporters

1. Anthranilate synthase 2, EC 4.1.3.27
   Chorismate + Ammonium → Anthranilate + H2O + H+ + Pyruvate  (cytosol)
Subsystem: Phenylalanine, tyrosine and tryptophan biosynthesis

1. Acylphosphatase (2), EC 3.6.1.7
   Acetyl phosphate + H2O → Acetate + H+ + Phosphate  (cytosol)
Subsystem: Pyruvate Met

1. Glycolate dehydrogenase (NADP), EC 1.1.1.79
   Glyoxylate + H+ + Nicotinamide adenine dinucleotide phosphate - reduced → Glycolate + Nicotinamide adenine dinucleotide phosphate  (cytosol)
Subsystem: Glyoxylate Metabolism

1. FORAMD, EC 3.5.1.49
   Formamide + H2O → Formate + Ammonium  (cytosol)
Subsystem: Carbohydrates and related molecules

1. Histidine degradation to glu l
   3 H2O + L-Histidine → Formamide + L-Glutamate + Ammonium  (cytosol)
Subsystem: Amino acid metabolism: Histidine metabolism

1. B-ketoacyl synthetase (octadecanoate), EC 2.3.1.41
   Acetyl-CoA + 23 H+ + 8 Malonyl CoA C24H33N7O19P3S + 16 Nicotinamide adenine dinucleotide phosphate - reduced → 8 CO2 + 9 Coenzyme A + 7 H2O + 16 Nicotinamide adenine dinucleotide phosphate + Octadecanoate (n-C18:0)  (cytosol)
Subsystem: Fatty acid synthesis

1. Phosphoribosylpyrophosphate synthetase, EC 2.7.6.1
   ATP + Alpha-D-Ribose 5-phosphate → AMP + H+ + 5-Phospho-alpha-D-ribose 1-diphosphate  (cytosol)
Subsystem: Histidine metabolism

1. HCO3 equilibration reaction, EC 4.2.1.1
   CO2 + H2O → H+ + Bicarbonate  (cytosol)
Subsystem: Butanoate metabolism